Cardiolipin Biosynthesis CL(a-15:0/16:0/19:0/a-25:0) (SMP0314715)

Organism: Mus musculus
Category: Metabolite Pathway / Metabolic

Summary:
Cardiolipin (CL) is an important component of the inner mitochondrial membrane where it constitutes about 20% of the total lipid composition. It is essential for the optimal function of numerous enzymes that are involved in mitochondrial energy metabolism (Wikipedia). Cardiolipin biosynthesis occurs mainly in the mitochondria, but there also exists an alternative synthesis route for CDP-diacylglycerol that takes place in the endoplasmic reticulum. This second route may supplement this pathway. All membrane-localized enzymes are coloured dark green in the image. First, dihydroxyacetone phosphate (or glycerone phosphate) from glycolysis is used by the cytosolic enzyme glycerol-3-phosphate dehydrogenase [NAD(+)] to synthesize sn-glycerol 3-phosphate. Second, the mitochondrial outer membrane enzyme glycerol-3-phosphate acyltransferase esterifies an acyl-group to the sn-1 position of sn-glycerol 3-phosphate to form 1-acyl-sn-glycerol 3-phosphate (lysophosphatidic acid or LPA). Third, the enzyme 1-acyl-sn-glycerol-3-phosphate acyltransferase converts LPA into phosphatidic acid (PA or 1,2-diacyl-sn-glycerol 3-phosphate) by esterifying an acyl-group to the sn-2 position of the glycerol backbone. PA is then transferred to the inner mitochondrial membrane to continue cardiolipin synthesis. Fourth, magnesium-dependent phosphatidate cytidylyltransferase catalyzes the conversion of PA into CDP-diacylglycerol. Fifth, CDP-diacylglycerol--glycerol-3-phosphate 3-phosphatidyltransferase synthesizes phosphatidylglycerophosphate (PGP). Sixth, phosphatidylglycerophosphatase and protein-tyrosine phosphatase dephosphorylates PGP to form phosphatidylglycerol (PG). Last, cardiolipin synthase catalyzes the synthesis of cardiolipin by transferring a phosphatidyl group from a second CDP-diacylglycerol to PG. It requires a divalent metal cation cofactor.

References:
PMID 3027100, PMID 3755721, PMID 3015943, PMID 1721057, PMID 16682971, PMID 16141072